Cell Envelope Biosynthesis in an organism or community that the file does not name
Subsystem of lane122s000601_bin.1.o (franciscozorrilla/soil_auxo), a genome-scale metabolic model of an organism or community that the file does not name. It holds 38 reactions and 16 genes.
The model file names no subsystems; reactions are grouped by the subsystem or pathway that their identifiers have in BiGG, VMH, KEGG or MetaCyc, so a group may be only a fragment of its pathway.

1. D-alanine-D-alanine ligase (reversible), EC 6.3.2.4
   2 D-Alanine + ATP ⇌ ADP + D-Alanyl-D-alanine + H+ + Phosphate  (cytosol)
   Genes: k141_347576_flag_1_multi_3_0000_len_4190_2 or k141_522956_flag_1_multi_1_0000_len_2971_5

2. UDP-N-acetylmuramoyl-L-alanyl-D-glutamyl-meso-2,6-diaminopimeloyl-D-alanyl-D-alanine synthetase, EC 6.3.2.10
   D-Alanyl-D-alanine + ATP + UDP-N-acetylmuramoyl-L-alanyl-D-gamma-glutamyl-meso-2,6-diaminopimelate → ADP + H+ + Phosphate + UDP-N-acetylmuramoyl-L-alanyl-D-glutamyl-meso-2,6-diaminopimeloyl-D-alanyl-D-alanine  (cytosol)

3. Phospho-N-acetylmuramoyl-pentapeptide-transferase (meso-2,6-diaminopimelate), EC 2.7.8.13
   Undecaprenyl phosphate + UDP-N-acetylmuramoyl-L-alanyl-D-glutamyl-meso-2,6-diaminopimeloyl-D-alanyl-D-alanine → Undecaprenyl-diphospho-N-acetylmuramoyl-L-alanyl-D-glutamyl-meso-2,6-diaminopimeloyl-D-alanyl-D-alanine + UMP  (cytosol)

4. UDP-N-acetylglucosamine-N-acetylmuramyl-(pentapeptide)pyrophosphoryl-undecaprenol N-acetylglucosamine transferase, EC 2.4.1.227
   UDP-N-acetyl-D-glucosamine + Undecaprenyl-diphospho-N-acetylmuramoyl-L-alanyl-D-glutamyl-meso-2,6-diaminopimeloyl-D-alanyl-D-alanine → H+ + Undecaprenyl-diphospho-N-acetylmuramoyl-(N-acetylglucosamine)-L-ala-D-glu-meso-2,6-diaminopimeloyl-D-ala-D-ala + UDP  (cytosol)
   Genes: k141_245293_flag_1_multi_4_0000_len_2844_1

5. Fatty-acid-CoA ligase (decanoate transport via vectoral Co-A coupling)
   ATP [cytosol] + CoA [cytosol] + Decanoate (n-C10:0) [periplasm] + H+ [periplasm] → AMP [cytosol] + Decanoyl-CoA (n-C10:0CoA) [cytosol] + H+ [cytosol] + Diphosphate [cytosol]
   Genes: k141_509006_flag_1_multi_2_8581_len_3890_2

6. Fatty-acid-CoA ligase (dodecanoate transport via vectoral Co-A coupling)
   ATP [cytosol] + CoA [cytosol] + Dodecanoate (n-C12:0) [periplasm] + H+ [periplasm] → AMP [cytosol] + Dodecanoyl-CoA (n-C12:0CoA) [cytosol] + H+ [cytosol] + Diphosphate [cytosol]
   Genes: k141_509006_flag_1_multi_2_8581_len_3890_2

7. Fatty-acid-CoA thioesterase (dodecanoate), EC 3.1.2.2
   Dodecanoyl-CoA (n-C12:0CoA) + H2O → CoA + Dodecanoate (n-C12:0) + H+  (cytosol)

8. Acyl-[acyl-carrier-protein] synthetase  (n-C12:0), EC 6.2.1.
   Acyl carrier protein + ATP + Dodecanoate (n-C12:0) → AMP + Dodecanoyl-ACP (n-C12:0ACP) + Diphosphate  (cytosol)
   Genes: k141_479281_flag_1_multi_3_0000_len_2793_1 or k141_574282_flag_1_multi_4_0000_len_5380_6

9. Fatty-acid-CoA ligase (tetradecanoate transport via vectoral Co-A coupling)
   ATP [cytosol] + CoA [cytosol] + H+ [periplasm] + Tetradecanoate (n-C14:0) [periplasm] → AMP [cytosol] + H+ [cytosol] + Diphosphate [cytosol] + Tetradecanoyl-CoA (n-C14:0CoA) [cytosol]
   Genes: k141_509006_flag_1_multi_2_8581_len_3890_2

10. Fatty-acid-CoA thioesterase (tetradecanoate), EC 3.1.2.2
   H2O + Tetradecanoyl-CoA (n-C14:0CoA) → CoA + H+ + Tetradecanoate (n-C14:0)  (cytosol)
   Genes: k141_479281_flag_1_multi_3_0000_len_2793_2

11. Fatty-acid-CoA ligase (tetradecenoate transport via vectoral Co-A coupling)
   ATP [cytosol] + CoA [cytosol] + H+ [periplasm] + Tetradecenoate (n-C14:1) [periplasm] → AMP [cytosol] + H+ [cytosol] + Diphosphate [cytosol] + Tetradecenoyl-CoA (n-C14:1CoA) [cytosol]
   Genes: k141_509006_flag_1_multi_2_8581_len_3890_2

12. Fatty-acid-CoA thioesterase (tetradecenoate)
   H2O + Tetradecenoyl-CoA (n-C14:1CoA) → CoA + H+ + Tetradecenoate (n-C14:1)  (cytosol)

13. Acyl-[acyl-carrier-protein] synthetase  (n-C14:1), EC 6.2.1.20
   Acyl carrier protein + ATP + Tetradecenoate (n-C14:1) → AMP + Diphosphate + Cis-tetradec-7-enoyl-[acyl-carrier protein] (n-C14:1)  (cytosol)
   Genes: k141_479281_flag_1_multi_3_0000_len_2793_1 or k141_574282_flag_1_multi_4_0000_len_5380_6

14. Fatty-acid-CoA ligase (hexadecanoate transport via vectoral Co-A coupling)
   ATP [cytosol] + CoA [cytosol] + H+ [periplasm] + Hexadecanoate (n-C16:0) [periplasm] → AMP [cytosol] + H+ [cytosol] + Palmitoyl-CoA (n-C16:0CoA) [cytosol] + Diphosphate [cytosol]
   Genes: k141_509006_flag_1_multi_2_8581_len_3890_2

15. Fatty-acid-CoA thioesterase (hexadecanoate), EC 3.1.2.2, 3.1.2.22
   H2O + Palmitoyl-CoA (n-C16:0CoA) → CoA + H+ + Hexadecanoate (n-C16:0)  (cytosol)
   Genes: k141_479281_flag_1_multi_3_0000_len_2793_2

16. Fatty-acid-CoA ligase (hexadecenoate transport via vectoral Co-A coupling)
   ATP [cytosol] + CoA [cytosol] + H+ [periplasm] + Hexadecenoate (n-C16:1) [periplasm] → AMP [cytosol] + H+ [cytosol] + Hexadecenoyl-CoA (n-C16:1CoA) [cytosol] + Diphosphate [cytosol]
   Genes: k141_509006_flag_1_multi_2_8581_len_3890_2

17. Fatty-acid-CoA thioesterase (hexadecenoate)
   H2O + Hexadecenoyl-CoA (n-C16:1CoA) → CoA + H+ + Hexadecenoate (n-C16:1)  (cytosol)
   Genes: k141_479281_flag_1_multi_3_0000_len_2793_2

18. Acyl-[acyl-carrier-protein] synthetase  (n-C16:1)
   Acyl carrier protein + ATP + Hexadecenoate (n-C16:1) → AMP + Cis-hexadec-9-enoyl-[acyl-carrier protein] (n-C16:1) + Diphosphate  (cytosol)
   Genes: k141_479281_flag_1_multi_3_0000_len_2793_1 or k141_574282_flag_1_multi_4_0000_len_5380_6

19. Fatty-acid-CoA ligase (octadecanoate transport via vectoral Co-A coupling)
   ATP [cytosol] + CoA [cytosol] + H+ [periplasm] + Octadecanoate (n-C18:0) [periplasm] → AMP [cytosol] + H+ [cytosol] + Diphosphate [cytosol] + Stearoyl-CoA (n-C18:0CoA) [cytosol]
   Genes: k141_509006_flag_1_multi_2_8581_len_3890_2

20. Fatty-acid-CoA thioesterase (octadecanoate), EC 3.1.2.2
   H2O + Stearoyl-CoA (n-C18:0CoA) → CoA + H+ + Octadecanoate (n-C18:0)  (cytosol)

21. Fatty-acid-CoA ligase (octadecenoate transport via vectoral Co-A coupling)
   ATP [cytosol] + CoA [cytosol] + H+ [periplasm] + Octadecenoate (n-C18:1) [periplasm] → AMP [cytosol] + H+ [cytosol] + Octadecenoyl-CoA (n-C18:1CoA) [cytosol] + Diphosphate [cytosol]
   Genes: k141_509006_flag_1_multi_2_8581_len_3890_2

22. Fatty-acid-CoA thioesterase (octadecenoate)
   H2O + Octadecenoyl-CoA (n-C18:1CoA) → CoA + H+ + Octadecenoate (n-C18:1)  (cytosol)

23. Fatty-acid-CoA ligase (hexanoate transport via vectoral Co-A coupling)
   ATP [cytosol] + CoA [cytosol] + H+ [periplasm] + Hexanoate (n-C6:0) [periplasm] → AMP [cytosol] + H+ [cytosol] + Hexanoyl-CoA (n-C6:0CoA) [cytosol] + Diphosphate [cytosol]
   Genes: k141_509006_flag_1_multi_2_8581_len_3890_2

24. Fatty-acid-CoA ligase (octanoate transport via vectoral Co-A coupling)
   ATP [cytosol] + CoA [cytosol] + H+ [periplasm] + Octanoate (n-C8:0) [periplasm] → AMP [cytosol] + H+ [cytosol] + Octanoyl-CoA (n-C8:0CoA) [cytosol] + Diphosphate [cytosol]
   Genes: k141_509006_flag_1_multi_2_8581_len_3890_2

25. Glucosamine-1-phosphate N-acetyltransferase, EC 2.3.1.157, 2.3.1.4
   Acetyl-CoA + D-Glucosamine 1-phosphate → N-Acetyl-D-glucosamine 1-phosphate + CoA + H+  (cytosol)
   Genes: k141_420559_flag_1_multi_3_0000_len_2052_3

26. UDP-N-acetylglucosamine diphosphorylase, EC 2.7.7.23
   N-Acetyl-D-glucosamine 1-phosphate + H+ + UTP → Diphosphate + UDP-N-acetyl-D-glucosamine  (cytosol)
   Genes: k141_420559_flag_1_multi_3_0000_len_2052_3

27. UDP-N-acetylglucosamine 1-carboxyvinyltransferase, EC 2.5.1.7
   Phosphoenolpyruvate + UDP-N-acetyl-D-glucosamine → Phosphate + UDP-N-acetyl-3-O-(1-carboxyvinyl)-D-glucosamine  (cytosol)

28. UTP-glucose-1-phosphate uridylyltransferase (irreversible), EC 2.7.7.64, 2.7.7.9
   D-Glucose 1-phosphate + H+ + UTP → Diphosphate + UDPglucose  (cytosol)
   Genes: k141_282692_flag_1_multi_3_0000_len_2147_1

29. Mannose-1-phosphate guanylyltransferase (GDP), EC 2.7.7.22
   GDP + H+ + D-Mannose 1-phosphate → GDP-D-mannose + Phosphate  (cytosol)
   Genes: k141_330232_flag_1_multi_3_0000_len_2274_2 or k141_449561_flag_1_multi_2_0000_len_1986_1 or k141_653373_flag_1_multi_3_0000_len_1512_1

30. GDP-mannose mannosyl hydrolase
   GDP-D-mannose + H2O → GDP + H+ + D-Mannose  (cytosol)

31. Phosphoglucosamine mutase, EC 5.4.2.10
   D-Glucosamine 1-phosphate ⇌ D-Glucosamine 6-phosphate  (cytosol)
   Genes: k141_103962_flag_1_multi_3_0000_len_2147_1

32. UDP-N-acetylmuramoyl-L-alanine synthetase, EC 6.3.2.8
   L-Alanine + ATP + UDP-N-acetylmuramate → ADP + H+ + Phosphate + UDP-N-acetylmuramoyl-L-alanine  (cytosol)
   Genes: k141_518963_flag_1_multi_4_0000_len_2323_2

33. UDP-N-acetylmuramoyl-L-alanyl-D-glutamate synthetase, EC 6.3.2.9
   ATP + D-Glutamate + UDP-N-acetylmuramoyl-L-alanine → ADP + H+ + Phosphate + UDP-N-acetylmuramoyl-L-alanyl-D-glutamate  (cytosol)
   Genes: k141_245293_flag_1_multi_4_0000_len_2844_3

34. UDP-N-acetylmuramoyl-L-alanyl-D-glutamyl-meso-2,6-diaminopimelate synthetase, EC 6.3.2.13
   Meso-2,6-Diaminoheptanedioate + ATP + UDP-N-acetylmuramoyl-L-alanyl-D-glutamate → ADP + H+ + Phosphate + UDP-N-acetylmuramoyl-L-alanyl-D-gamma-glutamyl-meso-2,6-diaminopimelate  (cytosol)

35. Undecaprenyl-diphosphatase
   H2O + Undecaprenyl diphosphate → H+ + Phosphate + Undecaprenyl phosphate  (cytosol)
   Genes: k141_344466_flag_1_multi_3_0000_len_1834_1

36. Glutamine-fructose-6-phosphate transaminase, EC 2.6.1.16
   D-Fructose 6-phosphate + L-Glutamine → D-Glucosamine 6-phosphate + L-Glutamate  (cytosol)

37. Acyl-[acyl-carrier-protein] synthetase  (n-C8:0), EC 6.2.1.
   Acyl carrier protein + ATP + Octanoate (n-C8:0) → AMP + Octanoyl-ACP (n-C8:0ACP) + Diphosphate  (cytosol)
   Genes: k141_479281_flag_1_multi_3_0000_len_2793_1 or k141_574282_flag_1_multi_4_0000_len_5380_6

38. Fatty-acyl-ACP hydrolase, EC 3.1.2.21
   H2O + Octanoyl-ACP (n-C8:0ACP) → Acyl carrier protein + H+ + Octanoate (n-C8:0)  (cytosol)

Genes: k141_479281_flag_1_multi_3_0000_len_2793_1, k141_574282_flag_1_multi_4_0000_len_5380_6, k141_347576_flag_1_multi_3_0000_len_4190_2, k141_522956_flag_1_multi_1_0000_len_2971_5, k141_479281_flag_1_multi_3_0000_len_2793_2, k141_509006_flag_1_multi_2_8581_len_3890_2, k141_420559_flag_1_multi_3_0000_len_2052_3, k141_282692_flag_1_multi_3_0000_len_2147_1, k141_330232_flag_1_multi_3_0000_len_2274_2, k141_449561_flag_1_multi_2_0000_len_1986_1, k141_653373_flag_1_multi_3_0000_len_1512_1, k141_103962_flag_1_multi_3_0000_len_2147_1, k141_245293_flag_1_multi_4_0000_len_2844_1, k141_245293_flag_1_multi_4_0000_len_2844_3, k141_518963_flag_1_multi_4_0000_len_2323_2, k141_344466_flag_1_multi_3_0000_len_1834_1